Organism: Bos taurus
Category: Metabolic
Propagated by homology from PW038245

Description:
A triglyceride (TG, triacylglycerol, TAG, or triacylglyceride) is an ester derived from glycerol and three fatty acids. Triglycerides are the main constituents of body fat in humans and other animals, as well as vegetable fat. They are also present in the blood to enable the bidirectional transference of adipose fat and blood glucose from the liver, and are a major component of human skin oils. (Wikipedia) De novo biosynthesis of triglycerides is also known as the phosphatidic acid pathway, and it is mainly associated with the liver and adipose tissue. All membrane-localized enzymes are coloured dark green in the image. First, dihydroxyacetone phosphate (or glycerone phosphate) from glycolysis is used by the cytosolic enzyme glycerol-3-phosphate dehydrogenase [NAD(+)] to synthesize sn-glycerol 3-phosphate. Second, the mitochondrial outer membrane enzyme glycerol-3-phosphate acyltransferase esterifies an acyl-group to the sn-1 position of sn-glycerol 3-phosphate to form 1-acyl-sn-glycerol 3-phosphate (lysophosphatidic acid or LPA). The next three steps are localized to the endoplasmic reticulum membrane. The enzyme 1-acyl-sn-glycerol-3-phosphate acyltransferase converts LPA into phosphatidic acid (1,2-diacyl-sn-glycerol 3-phosphate) by esterifying an acyl-group to the sn-2 position of the glycerol backbone. Next, magnesium-dependent phosphatidate phosphatase catalyzes the conversion of phosphatidic acid into diacylglycerol. Last, the enzyme diacylglycerol O-acyltransferase synthesizes triacylglycerol from diacylglycerol and a fatty acyl-CoA.

Proteins:
Glycerol-3-phosphate dehydrogenase [NAD(+)], cytoplasmic (GPD1, Q5EA88)

Metabolites:
Anteisopentacosanoyl-CoA; Coenzyme A; DG(8:0/22:0/0:0); Dihydroxyacetone phosphate; Docosanoyl-CoA; Glycerol 3-phosphate; Hydrogen Ion; LysoPA(8:0/0:0); NAD; NADH; Octanoyl-CoA; PA(8:0/22:0); Phosphate; TG(8:0/22:0/a-25:0); Water

Reactions among these elements:
1. Dihydroxyacetone phosphate + NADH => Glycerol 3-phosphate + NAD; catalyst: Glycerol-3-phosphate dehydrogenase [NAD(+)], cytoplasmic (GPD1)
2. Octanoyl-CoA + Glycerol 3-phosphate => Coenzyme A + LysoPA(8:0/0:0); catalyst: Glycerol-3-phosphate acyltransferase (GNPAT)
3. LysoPA(8:0/0:0) + Docosanoyl-CoA => Coenzyme A + PA(8:0/22:0); catalyst: 1-Acyl-sn-glycerol-3-phosphate acyltransferase
4. PA(8:0/22:0) + Water => DG(8:0/22:0/0:0) + Phosphate; catalyst: Phosphatidate phosphatase
5. DG(8:0/22:0/0:0) + Anteisopentacosanoyl-CoA => TG(8:0/22:0/a-25:0) + Coenzyme A; catalyst: Diacylglycerol O-acyltransferase

Pathway: De Novo Triacylglycerol Biosynthesis TG(8:0/22:0/a-25:0) (PW163762)